AGORA2 Escherichia coli EC1847: Methionine and cysteine metabolism
Organism: Escherichia coli EC1847
30 reactions and 42 genes.

1. homoserine O-succinyltransferase, EC 2.3.1.46
   L-homoserine + Succinyl-CoA => CoA + O-Succinyl-L-homoserine  (cytosol)
   Genes: 1005542.3.4872.peg

2. O-succinylhomoserine lyase reversible, EC 4.2.99.9
   L-cysteine + O-Succinyl-L-homoserine <=> L-cystathionine + H+ + Succinate  (cytosol)
   Genes: WP_001301705.1 or BE12_RS02475

3. cystathionine b-lyase, EC 4.4.1.8
   L-cystathionine + H2O => L-homocysteine + Ammonium + Pyruvate  (cytosol)
   Genes: BE12_RS07240 or WP_001302355.1

4. Adenosylhomocysteinase, EC 3.3.1.1
   S-Adenosyl-L-homocysteine + H2O <=> Adenosine + L-homocysteine  (cytosol)
   Genes: WP_000891621.1

5. Cystathionine Beta-Synthase, EC 4.2.1.22
   L-homocysteine + L-serine => L-cystathionine + H2O  (cytosol)
   Genes: 1005542.3.3176_5.peg or 1005542.3.3182_7.peg

6. Methionine Synthase, EC 2.1.1.13
   5-Methyltetrahydrofolate + L-homocysteine => H+ + L-methionine + 5,6,7,8-Tetrahydrofolate  (cytosol)
   Genes: 1005542.3.4878.peg

7. Methionine Adenosyltransferase, EC 2.5.1.6
   ATP + H2O + L-methionine => S-Adenosyl-L-methionine + phosphate + Diphosphate  (cytosol)
   Genes: BE12_RS07565 or BE12_RS32535

8. Methyltransferase, EC 2.1.1.-
   5 Methyltetrahydropteroyltri L glutamate + S-Adenosyl-L-homocysteine + H+ <=> S-Adenosyl-L-methionine + Tetrahydropteroyltri L glutamate  (cytosol)
   Genes: BE12_RS03030 or WP_000153906.1

9. S-adenosyl-L-methionine:(S)-coclaurine-N-methyltransferase
   S-Adenosyl-L-methionine + (S)-Coclaurine <=> S-Adenosyl-L-homocysteine + H+ + (S)-N-Methylcoclaurine  (cytosol)
   Genes: BE12_RS15955 or WP_001286577.1

10. S-adenosylhomocysteine nucleosidase reversible, EC 3.2.2.9
   S-Adenosyl-L-homocysteine + H2O <=> Adenine + S-Ribosyl-L-homocysteine  (cytosol)
   Genes: BE12_RS24350 and BE12_RS24350

11. S-ribosylhomocysteine cleavage enzyme, EC 4.4.1.21
   S-Ribosyl-L-homocysteine => 4,5-dihydroxy-2,3-pentanedione + L-homocysteine  (cytosol)
   Genes: WP_001130215.1 or BE12_RS08875

12. 5 methyltetrahydropteroyltriglutamate homocysteine S methyltransferase, EC 2.1.1.14
   5 Methyltetrahydropteroyltri L glutamate + L-homocysteine => L-methionine + Tetrahydropteroyltri L glutamate  (cytosol)
   Genes: 1005542.3.4690_18.peg

13. methionine g lyase, EC 4.4.1.11
   H2O + L-methionine => 2-Oxobutanoate + Methanethiol + Ammonium  (cytosol)
   Genes: BE12_RS13750

14. O-succinylhomoserine lyase (elimination), reversible, EC 4.2.99.9
   H2O + O-Succinyl-L-homoserine <=> 2-Oxobutanoate + H+ + Ammonium + Succinate  (cytosol)
   Genes: WP_001301705.1 or BE12_RS02475

15. L-methionine methanethiol-lyase
   L-methionine <=> 2-Aminobut-2-enoate + Methanethiol  (cytosol)
   Genes: BE12_RS13750

16. L-methionine-S-oxide reductase, reversible, EC 1.8.4.13, 1.8.4.14
   L-Methionine Sulfoxide + Reduced thioredoxin <=> H2O + L-methionine + Oxidized thioredoxin  (cytosol)
   Genes: BE12_RS10180

17. cysteine synthase (Thiosulfate), EC 2.5.1.47
   O-Acetyl-L-serine + Reduced thioredoxin + thiosulfate(2-) <=> Acetate + L-cysteine + H+ + Sulfite + Oxidized thioredoxin  (cytosol)
   Genes: BE12_RS10045

18. Cysteine Desulfhydrase, EC 4.4.1.1
   L-cysteine + H2O => Hydrogen sulfide + Ammonium + Pyruvate  (cytosol)
   Genes: WP_001302355.1 or BE12_RS07240

19. cysteine synthase, EC 2.5.1.47
   O-Acetyl-L-serine + Hydrogen sulfide => Acetate + L-cysteine + H+  (cytosol)
   Genes: 1005542.3.3176_5.peg or 1005542.3.3182_7.peg

20. Cysteine Transaminase, EC 2.6.1.1, 2.6.1.3
   2-Oxoglutarate + L-cysteine <=> L-glutamate + 3-mercaptopyruvate  (cytosol)
   Genes: WP_000612040.1

21. 2-keto-4-methylthiobutyrate transamination, EC 2.6.1.5, 2.6.1.57
   2-keto-4-methylthiobutyrate + L-glutamate => 2-Oxoglutarate + L-methionine  (cytosol)
   Genes: BE12_RS22115

22. 3-Mercaptopyruvate:Cyanide Sulfurtransferase, EC 2.8.1.2
   3-mercaptopyruvate + Sulfite => Pyruvate + thiosulfate(2-)  (cytosol)
   Genes: BE12_RS21060 or WP_000951221.1

23. 3-sulfolactate bisulfite-lyase
   3-Sulfolactate <=> H+ + Pyruvate + Sulfite  (cytosol)
   Genes: BE12_RS15195 or WP_001237796.1

24. 3-Mercaptolactate:NAD+ Oxidoreductase, EC 1.1.1.27
   3-Mercaptolactate + NAD+ <=> H+ + 3-mercaptopyruvate + NADH  (cytosol)
   Genes: BE12_RS04305

25. 3-Mercaptopyruvate Sulfurtransferase, EC 2.8.1.2
   hydrogen cyanide + 3-mercaptopyruvate => H+ + Pyruvate + thiocyanate  (cytosol)
   Genes: WP_000951221.1 or BE12_RS21060

26. O-Acetyl-L-homoserine succinate-lyase (adding cysteine), EC 2.5.1.48
   O-Acetyl-L-homoserine + L-cysteine => Acetate + L-cystathionine + H+  (cytosol)
   Genes: 1005542.3.4808.peg

27. S-adenosyl-L-methionine:S-adenosyl-L-methionine 3-amino-3-carboxypropyltransferase
   3 S-Adenosyl-L-methionine <=> 3 5-Methylthioadenosine + 4 H+ + Nicotianamine  (cytosol)
   Genes: BE12_RS10045

28. RE3009C
   Phosphoadenosine phosphosulfate + Reduced thioredoxin => 2 H+ + adenosine 3,5-bismonophosphate(4-) + Sulfite + Oxidized thioredoxin  (cytosol)
   Genes: (BE12_RS08520 and unknown gene) or (WP_000213028.1 or WP_000526515.1 or WP_000534648.1)

29. Serine acetyltransferase (EC 2.3.1.30)
   Acetyl-CoA + L-serine => O-Acetyl-L-serine + CoA  (cytosol)
   Genes: 1005542.3.2373_1.peg or 1005542.3.361_4.peg or 1005542.3.4429_1.peg

30. L-Serine Ammonia-Lyase Ec:4.3.1.17
   L-serine => Ammonium + Pyruvate  (cytosol)
   Genes: (WP_000624305.1 or WP_000622103.1) or ((BE12_RS08330 or BE12_RS06740 or BE12_RS14380) and (BE12_RS06740 or BE12_RS08330 or BE12_RS14380))

Genes: BE12_RS03030, WP_000153906.1, WP_000891621.1, BE12_RS24350, BE12_RS15955, WP_001286577.1, BE12_RS10045, WP_001302355.1, BE12_RS07240, 1005542.3.3176_5.peg, 1005542.3.3182_7.peg, WP_000612040.1, BE12_RS21060, WP_000951221.1, 1005542.3.4872.peg, BE12_RS04305, BE12_RS07565, BE12_RS32535, 1005542.3.4808.peg, BE12_RS13750, 1005542.3.4878.peg, BE12_RS10180, 1005542.3.4690_18.peg, BE12_RS08520, WP_000213028.1, WP_000526515.1, WP_000534648.1, WP_001130215.1, BE12_RS08875, 1005542.3.2373_1.peg, 1005542.3.361_4.peg, 1005542.3.4429_1.peg, WP_001301705.1, BE12_RS02475, BE12_RS15195, WP_001237796.1, BE12_RS22115, WP_000624305.1, WP_000622103.1, BE12_RS08330, BE12_RS06740, BE12_RS14380